fatty acid beta-oxidation III (unsaturated, odd number) in an organism or community that the file does not name
Subsystem of output (mishakula-group/BioEMMA_article), a genome-scale metabolic model of an organism or community that the file does not name. It holds 5 reactions and 2 genes.

1. 3-cis-Dodecenoyl-CoA delta3-cis-delta2-trans-isomerase, EC 5.3.3.8
   (3Z)-Dodecenoyl-CoA <=> H+ + (2E)-Dodecenoyl-CoA  (cytosol)
   Genes: BJKHBEAE_00963 or BJKHBEAE_03119

2. cis,cis-3,6-Dodecadienoyl-CoA delta3-cis-delta2-trans-isomerase, EC 5.3.3.8
   cis,cis-3,6-Dodecadienoyl-CoA <=> trans,cis-Lauro-2,6-dienoyl-CoA  (cytosol)
   Genes: BJKHBEAE_00963 or BJKHBEAE_03119

3. hexadecenoyl-coa cis-trans isomerization, EC 5.3.3.8
   Hexadecenoyl-CoA => H+ + (2E)-Hexadecenoyl-CoA  (cytosol)
   Genes: BJKHBEAE_00963 or BJKHBEAE_03119

4. Octadecenoyl-coa cis-trans isomerization, EC 5.3.3.8
   Octadecenoyl-CoA => (2E)-Octadecenoyl-CoA  (cytosol)
   Genes: BJKHBEAE_00963 or BJKHBEAE_03119

5. tetradecenoyl-coa cis-trans isomerization, EC 5.3.3.8
   Tetradecenoyl-CoA => H+ + (2E)-Tetradecenoyl-CoA  (cytosol)
   Genes: BJKHBEAE_00963 or BJKHBEAE_03119

Genes: BJKHBEAE_00963, BJKHBEAE_03119